One subsystem of C_beijerinckii_791 (DriesClose/Validation-PaRMMoSaHN), a genome-scale metabolic model of an organism or community that the file does not name: 16 reactions and 13 genes.

- H2O + CELB => 2 beta-D-Glucose in the cytosol. cellobiose glucohydrolase (EC 3.2.1.21), encoded by HFBJIN_03925 or HFBJIN_19285 or HFBJIN_19315 or HFBJIN_19500 or HFBJIN_20345 or HFBJIN_20565 or HFBJIN_23005 or HFBJIN_23210 or HFBJIN_23570 or HFBJIN_23730 or HFBJIN_24620 or HFBJIN_25475.
- H2O + CELB => 2 D-Glucose in the cytosol. cellobiose glucohydrolase (EC 3.2.1.21), encoded by HFBJIN_03925 or HFBJIN_19285 or HFBJIN_19315 or HFBJIN_19500 or HFBJIN_20345 or HFBJIN_20565 or HFBJIN_23005 or HFBJIN_23210 or HFBJIN_23570 or HFBJIN_23730 or HFBJIN_24620 or HFBJIN_25475.
- H2O + alpha-Methyl-D-glucoside <=> D-Glucose + Methanol in the cytosol. beta-glucosidase (methyl-alpha-D-glucoside) (EC 3.2.1.21), encoded by HFBJIN_03925 or HFBJIN_19285 or HFBJIN_19315 or HFBJIN_19500 or HFBJIN_20345 or HFBJIN_20565 or HFBJIN_23005 or HFBJIN_23210 or HFBJIN_23570 or HFBJIN_23730 or HFBJIN_24620 or HFBJIN_25475.
- H2O + beta-Methylglucoside <=> D-Glucose + Methanol in the cytosol. beta-glucosidase (EC 3.2.1.21), encoded by HFBJIN_03925 or HFBJIN_19285 or HFBJIN_19315 or HFBJIN_19500 or HFBJIN_20345 or HFBJIN_20565 or HFBJIN_23005 or HFBJIN_23210 or HFBJIN_23570 or HFBJIN_23730 or HFBJIN_24620 or HFBJIN_25475.
- H2O + beta-D-Glucosyl-2-coumarinate => D-Glucose + 2-Coumarinate in the cytosol. beta-D-Glucosyl-2-coumarinate glucohydrolase (EC 3.2.1.21), encoded by HFBJIN_03925 or HFBJIN_19285 or HFBJIN_19315 or HFBJIN_19500 or HFBJIN_20345 or HFBJIN_20565 or HFBJIN_23005 or HFBJIN_23210 or HFBJIN_23570 or HFBJIN_23730 or HFBJIN_24620 or HFBJIN_25475.
- H2O + D-Glucoside => D-Glucose + ROH in the cytosol. D-Glucoside glucohydrolase (EC 3.2.1.21), encoded by HFBJIN_03925 or HFBJIN_19285 or HFBJIN_19315 or HFBJIN_19500 or HFBJIN_20345 or HFBJIN_20565 or HFBJIN_23005 or HFBJIN_23210 or HFBJIN_23570 or HFBJIN_23730 or HFBJIN_24620 or HFBJIN_25475.
- H2O + Cyanoglycoside => D-Glucose + Cyanohydrin in the cytosol. Cyanoglycoside glucohydrolase (EC 3.2.1.21), encoded by HFBJIN_03925 or HFBJIN_19285 or HFBJIN_19315 or HFBJIN_19500 or HFBJIN_20345 or HFBJIN_20565 or HFBJIN_23005 or HFBJIN_23210 or HFBJIN_23570 or HFBJIN_23730 or HFBJIN_24620 or HFBJIN_25475.
- H2O + beta-Cellobiose => 2 beta-D-Glucose in the cytosol. cellobiose glucohydrolase (EC 3.2.1.21), encoded by HFBJIN_03925 or HFBJIN_19285 or HFBJIN_19315 or HFBJIN_19500 or HFBJIN_20345 or HFBJIN_20565 or HFBJIN_23005 or HFBJIN_23210 or HFBJIN_23570 or HFBJIN_23730 or HFBJIN_24620 or HFBJIN_25475.
- H2O + alpha-Cellobiose => 2 ALPHA-D-GLUCOSE in the cytosol. cellobiose glucohydrolase (EC 3.2.1.21), encoded by HFBJIN_03925 or HFBJIN_19285 or HFBJIN_19315 or HFBJIN_19500 or HFBJIN_20345 or HFBJIN_20565 or HFBJIN_23005 or HFBJIN_23210 or HFBJIN_23570 or HFBJIN_23730 or HFBJIN_24620 or HFBJIN_25475.
- H2O + Cyanoglycoside => beta-D-Glucose + Cyanohydrin in the cytosol. Cyanoglycoside glucohydrolase (EC 3.2.1.21), encoded by HFBJIN_03925 or HFBJIN_19285 or HFBJIN_19315 or HFBJIN_19500 or HFBJIN_20345 or HFBJIN_20565 or HFBJIN_23005 or HFBJIN_23210 or HFBJIN_23570 or HFBJIN_23730 or HFBJIN_24620 or HFBJIN_25475.
- H2O + Cyanoglycoside => Cyanohydrin + ALPHA-D-GLUCOSE in the cytosol. Cyanoglycoside glucohydrolase (EC 3.2.1.21), encoded by HFBJIN_03925 or HFBJIN_19285 or HFBJIN_19315 or HFBJIN_19500 or HFBJIN_20345 or HFBJIN_20565 or HFBJIN_23005 or HFBJIN_23210 or HFBJIN_23570 or HFBJIN_23730 or HFBJIN_24620 or HFBJIN_25475.
- H2O + beta-D-Glucosyl-2-coumarinate => beta-D-Glucose + 2-Coumarinate in the cytosol. beta-D-Glucosyl-2-coumarinate glucohydrolase (EC 3.2.1.21), encoded by HFBJIN_03925 or HFBJIN_19285 or HFBJIN_19315 or HFBJIN_19500 or HFBJIN_20345 or HFBJIN_20565 or HFBJIN_23005 or HFBJIN_23210 or HFBJIN_23570 or HFBJIN_23730 or HFBJIN_24620 or HFBJIN_25475.
- H2O + beta-D-Glucosyl-2-coumarinate => 2-Coumarinate + ALPHA-D-GLUCOSE in the cytosol. beta-D-Glucosyl-2-coumarinate glucohydrolase (EC 3.2.1.21), encoded by HFBJIN_03925 or HFBJIN_19285 or HFBJIN_19315 or HFBJIN_19500 or HFBJIN_20345 or HFBJIN_20565 or HFBJIN_23005 or HFBJIN_23210 or HFBJIN_23570 or HFBJIN_23730 or HFBJIN_24620 or HFBJIN_25475.
- H2O + Cellulose => beta-D-Glucose in the cytosol. 1,4-beta-D-Glucan glucohydrolase (EC 3.2.1.21), encoded by HFBJIN_03925 or HFBJIN_19285 or HFBJIN_19315 or HFBJIN_19500 or HFBJIN_20345 or HFBJIN_20565 or HFBJIN_23005 or HFBJIN_23210 or HFBJIN_23570 or HFBJIN_23730 or HFBJIN_24620 or HFBJIN_25475.
- H2O + Cellotetraose => 2 CELB in the extracellular space. Exo-cellobiohydrolase (EC 3.2.1.91), encoded by HFBJIN_03925 or HFBJIN_19500 or HFBJIN_20345 or HFBJIN_23005 or HFBJIN_23210 or HFBJIN_23570 or HFBJIN_23695 or HFBJIN_24620.
- 499 H2O + Cellulose-e0 => 500 D-Glucose in the extracellular space. Extracellular cellulose degradation (EC 3.2.1.21), encoded by HFBJIN_03925 or HFBJIN_19285 or HFBJIN_19315 or HFBJIN_19500 or HFBJIN_20345 or HFBJIN_20565 or HFBJIN_23005 or HFBJIN_23210 or HFBJIN_23570 or HFBJIN_23730 or HFBJIN_24620 or HFBJIN_25475.

Subsystem: cellulose degradation II (fungi)